One subsystem of KBase model GCF_000092925.1, a genome-scale metabolic model of Ancylobacter novellus DSM 506: 13 reactions and 19 genes.
The model file names no subsystems; reactions are grouped by the subsystem or pathway that their identifiers have in BiGG, VMH, KEGG or MetaCyc, so a group may be only a fragment of its pathway.

- ATP + Propionyl-CoA + H2CO3 → ADP + Phosphate + H+ + D-methylmalonyl-CoA in the cytosol. Propanoyl-CoA:carbon-dioxide ligase (ADP-forming) (EC 6.4.1.3), encoded by SNOV_RS02290.
- L-methylmalonyl-CoA ⇌ D-methylmalonyl-CoA in the cytosol. Methylmalonyl-CoA epimerase (EC 5.1.99.1), encoded by SNOV_RS09240.
- NAD + 2-methyl-3-hydroxy-butyryl-CoA ⇌ NADH + H+ + 2-Methylacetoacetyl-CoA in the cytosol. (2S,3S)-3-hydroxy-2-methylbutanoyl-CoA:NAD+ oxidoreductase (EC 1.1.1.178, 1.1.1.35), encoded by SNOV_RS20315 and SNOV_RS01995 and SNOV_RS15480.
- Acetyl-CoA + Propionyl-CoA ⇌ CoA + 2-Methylacetoacetyl-CoA in the cytosol. acetyl-CoA:propanoyl-CoA 2-C-acetyltransferase (EC 2.3.1.16, 2.3.1.9), encoded by SNOV_RS02440.
- 2-Oxoglutarate + L-Isoleucine ⇌ L-Glutamate + 3MOP in the cytosol. L-Isoleucine:2-oxoglutarate aminotransferase (EC 2.6.1.42), encoded by SNOV_RS03300 and SNOV_RS12250.
- 2-Oxoglutarate + L-Valine ⇌ L-Glutamate + 3-Methyl-2-oxobutanoate in the cytosol. L-Valine:2-oxoglutarate aminotransferase (EC 2.6.1.42, 2.6.1.6), encoded by SNOV_RS03300 and SNOV_RS12250.
- 2-Oxoglutarate + L-Leucine ⇌ L-Glutamate + 4MOP in the cytosol. L-Leucine:2-oxoglutarate aminotransferase (EC 2.6.1.42, 2.6.1.6, 2.6.1.67), encoded by SNOV_RS03300 and SNOV_RS12250.
- H2O + Methacrylyl-CoA ⇌ (S)-3-Hydroxyisobutyryl-CoA in the cytosol. (S)-3-Hydroxyisobutyryl-CoA hydro-lyase (EC 4.2.1.17), encoded by SNOV_RS12670 and SNOV_RS18115 and SNOV_RS02930 and SNOV_RS04825.
- H2O + (S)-3-Hydroxyisobutyryl-CoA → CoA + H+ + 3-Hydroxyisobutyrate in the cytosol. (S)-3-Hydroxyisobutyryl-CoA hydrolase (EC 3.1.2.4), encoded by SNOV_RS08235.
- 2-methyl-3-hydroxy-butyryl-CoA ⇌ H2O + Tiglyl-CoA in the cytosol. (2S,3S)-3-Hydroxy-2-methylbutanoyl-CoA hydro-liase (EC 4.2.1.17), encoded by SNOV_RS12670 and SNOV_RS18115 and SNOV_RS02930 and SNOV_RS04825.
- L-Alanine + 3-Oxo-2-methylpropanoate ⇌ Pyruvate + L-3-Amino-isobutyrate in the cytosol. L-Alanine:3-oxopropanoate aminotransferase (EC 2.6.1.18), encoded by SNOV_RS01385 and SNOV_RS22125 and SNOV_RS04675.
- L-methylmalonyl-CoA ⇌ Succinyl-CoA in the cytosol. (R)-Methylmalonyl-CoA CoA-carbonylmutase (EC 5.4.99.2), encoded by SNOV_RS13785 and SNOV_RS02280.
- ATP + H2CO3 + Dimethylacryloyl-CoA ⇌ ADP + Phosphate + H+ + 3-Methylglutaconyl-CoA in the cytosol. 3-Methylcrotonoyl-CoA:carbon-dioxide ligase (ADP-forming) (EC 6.4.1.4), encoded by SNOV_RS01860.

Subsystem: Valine, leucine and isoleucine degradation